blankName (saracardoso/Metabolic_Models): Cholesterol biosynthesis 3 (Kandustch-Russell pathway)
Organism: Homo sapiens
16 reactions and 9 genes.

reaction | equation | compartment | EC | gene rule | PMID
MAR01535 | H+ + lanosterol + NADPH => 24,25-dihydrolanosterol + NADP+ | cytosol | 1.3.1.72 | DHCR24 | - Closed in the default model.
MAR01536 | 24,25-dihydrolanosterol + H+ + NADPH + O2 => 4,4-dimethyl-14alpha-hydroxymethyl-5alpha-cholesta-8-en-3beta-ol + H2O + NADP+ | cytosol | 1.14.13.70 | CYP51A1 | -
MAR01538 | 4,4-dimethyl-14alpha-hydroxymethyl-5alpha-cholesta-8-en-3beta-ol + H+ + NADPH + O2 => 4,4-dimethyl-14alpha-formyl-5alpha-cholesta-8-en-3beta-ol + 2 H2O + NADP+ | cytosol | 1.14.13.70 | CYP51A1 | -
MAR01539 | 4,4-dimethyl-14alpha-formyl-5alpha-cholesta-8-en-3beta-ol + NADPH + O2 => 4,4-dimethyl-5alpha-cholesta-8,14-dien-3-beta-ol + formate + H2O + NADP+ | cytosol | 1.14.13.70 | CYP51A1 | -
MAR01540 | 4,4-dimethyl-5alpha-cholesta-8,14-dien-3-beta-ol + H+ + NADPH => 4,4-dimethyl-5alpha-cholesta-8-en-3-beta-ol + NADP+ | cytosol | 1.3.1.70 | LBR or TM7SF2 | 11111101
MAR01543 | 4,4-dimethyl-5alpha-cholesta-8-en-3-beta-ol + H+ + NADPH + O2 => 4alpha-hydroxymethyl-4beta-methyl-5alpha-cholesta-8-en-3beta-ol + H2O + NADP+ | cytosol | 1.14.13.72 | MSMO1 or FAXDC2 | - Closed in the default model.
MAR01544 | 4alpha-hydroxymethyl-4beta-methyl-5alpha-cholesta-8-en-3beta-ol + H+ + NADPH + O2 => 4alpha-formyl-4beta-methyl-5alpha-cholesta-8-en-3beta-ol + 2 H2O + NADP+ | cytosol | 1.14.13.72 | MSMO1 or FAXDC2 | - Closed in the default model.
MAR01545 | 4alpha-formyl-4beta-methyl-5alpha-cholesta-8-en-3beta-ol + H+ + NADPH + O2 => 4alpha-carboxy-4beta-methyl-5alpha-cholesta-8-en-3beta-ol + H2O + NADP+ | cytosol | 1.14.13.72 | MSMO1 or FAXDC2 | - Closed in the default model.
MAR01546 | 4alpha-carboxy-4beta-methyl-5alpha-cholesta-8-en-3beta-ol + NADP+ => 4alpha-methyl-5alpha-cholesta-8-en-3-one + CO2 + H+ + NADPH | cytosol | 1.1.1.170 | NSDHL | - Closed in the default model.
MAR01547 | 4alpha-methyl-5alpha-cholesta-8-en-3-one + H+ + NADPH => 4alpha-methyl-cholesta-8-enol + NADP+ | cytosol | 1.1.1.270 | HSD17B7 | - Closed in the default model.
MAR01548 | 4alpha-methyl-cholesta-8-enol + H+ + NADPH + O2 => 4alpha-hydroxymethyl-5alpha-cholesta-8-en-3beta-ol + H2O + NADP+ | cytosol | 1.14.13.72 | MSMO1 or FAXDC2 | - Closed in the default model.
MAR01549 | 4alpha-hydroxymethyl-5alpha-cholesta-8-en-3beta-ol + H+ + NADPH + O2 => 4alpha-formyl-5alpha-cholesta-8-en-3beta-ol + 2 H2O + NADP+ | cytosol | 1.14.13.72 | MSMO1 or FAXDC2 | - Closed in the default model.
MAR01550 | 4alpha-formyl-5alpha-cholesta-8-en-3beta-ol + H+ + NADPH + O2 => 4alpha-carboxy-5alpha-cholesta-8-en-3beta-ol + H2O + NADP+ | cytosol | 1.14.13.72 | MSMO1 or FAXDC2 | - Closed in the default model.
MAR01551 | 4alpha-carboxy-5alpha-cholesta-8-en-3beta-ol + NADP+ => 5alpha-cholesta-8-en-3-one + CO2 + H+ + NADPH | cytosol | 1.1.1.170 | NSDHL | - Closed in the default model.
MAR01552 | 5alpha-cholesta-8-en-3-one + H+ + NADPH => cholestenol + NADP+ | cytosol | 1.1.1.270 | HSD17B7 | - Closed in the default model.
MAR01553 | cholestenol => lathosterol | cytosol | 5.3.3.5 | EBP | 11111101, 12133002, 4475632, 5810070